SRR9222396.asm1 (Gibbons-Lab/2021_microbiome_course_data): Carbohydrates and related molecules
Organism: an organism or community that the file does not name
14 reactions and 11 genes.
The model file names no subsystems; reactions are grouped by the subsystem or pathway that their identifiers have in BiGG, VMH, KEGG or MetaCyc, so a group may be only a fragment of its pathway.

- H2O + NAD+ + Propanal → 2 H+ + NADH + Propionate (n-C3:0) in the cytosol. Aldehyde dehydrogenase  propanal  NAD, encoded by k141_156_15 or k141_173_9.
- Aminoacetaldehyde C2H5NO + H2O + NAD+ → Glycine + 2 H+ + NADH in the cytosol. Aldehyde dehydrogenase  aminoacetaldehyde  NAD, encoded by k141_156_15 or k141_173_9.
- H2O + S Methylmalonate semialdehyde + NAD+ → 2 H+ + Methylmalonate + NADH in the cytosol. Aldehyde dehydrogenase  methylmalonate semialdehyde  NAD, encoded by k141_156_15 or k141_173_9.
- H2O + Hexanal + NAD+ → 2 H+ + Hexanoate (n-C6:0) + NADH in the cytosol. Aldehyde dehydrogenase  hexanal  NAD (EC 1.2.1.3, 1.2.1.36, 1.2.1.48, 1.2.1.5), encoded by k141_156_15 or k141_173_9.
- L-Arabinose + H+ + NADPH ⇌ L Arabinitol + NADP+ in the cytosol. Arabinose reductase (EC 1.1.1.2, 1.1.1.21), encoded by k141_102_8 or k141_218_1.
- Cellobiose + H2O → 2 D-Glucose in the extracellular space. Beta glucosidase  cellobiose (EC 3.2.1.21, 3.2.1.74), encoded by k141_232_69.
- Formamide + H2O → Formate + Ammonium in the cytosol. FORAMD (EC 3.5.1.49), encoded by k141_246_120.
- D Galactarate → 5 Dehydro 4 deoxy D glucarate + H2O in the cytosol. Galactarate dehydratase (EC 4.2.1.42), encoded by k141_232_25.
- 5 Dehydro 4 deoxy D glucarate → 2 Hydroxy 3 oxopropanoate + Pyruvate in the cytosol. 5 dehydro 4 deoxyglucarate aldolase (EC 4.1.2.20), no gene assigned.
- (R)-Glycerate + NAD+ ⇌ 2 Hydroxy 3 oxopropanoate + H+ + NADH in the cytosol. 2 hydroxy 3 oxopropionate reductase  NAD (EC 1.1.1.60), no gene assigned.
- 2-Inosose + ATP → ADP + Dihydroxyacetone phosphate + 2 H+ + Malonate semialdehyde in the cytosol. Inositol catabolic reactions  lumped, encoded by k141_187_33.
- Dextrin + 2 H2O → 2 D-Glucose in the cytosol. Maltodextrin glucosidase  dextrin, encoded by k141_162_93.
- Beta D glucose 6 phosphate ⇌ Beta D Glucose 1 phosphate in the cytosol. B phosphoglucomutase (EC 5.4.2.6), encoded by k141_204_100 or k141_92_6.
- H2O + Salicin 6-phosphate → 2 Hydroxymethyl phenol + D-Glucose 6-phosphate in the cytosol. Salicin 6 phosphate glucohydrolase (EC 3.2.1.86), encoded by k141_232_69.

Genes: k141_156_15, k141_173_9, k141_102_8, k141_218_1, k141_232_69, k141_246_120, k141_232_25, k141_187_33, k141_162_93, k141_204_100, k141_92_6